AGORA2 Enterococcus faecalis T20: Heme synthesis
Organism: Enterococcus faecalis T20
7 reactions and 1 gene.

reaction | equation | compartment | EC | gene rule | PMID
FCLTc: Ferrochelatase, Cytosol | Fe2+ + Protoporphyrin -> 2 H+ + Protoheme | cytosol | - | - | -
G1SAT: glutamate-1-semialdehyde aminotransferase | L-Glutamate 1-semialdehyde <-> 5-Amino-4-oxopentanoate | cytosol | 5.4.3.8 | - | -
PPBNGS: Porphobilinogen Synthase | 2 5-Amino-4-oxopentanoate -> 2 H2O + H+ + Porphobilinogen | cytosol | 4.2.1.24 | - | -
HMBS: Hydroxymethylbilane Synthase | H2O + 4 Porphobilinogen -> Hydroxymethylbilane + 4 Ammonium | cytosol | 2.5.1.61, 4.3.1.8 | - | -
UPP3S: Uroporphyrinogen-Iii Synthase | Hydroxymethylbilane -> H2O + Uroporphyrinogen III | cytosol | 4.2.1.75 | - | -
UPPDC1: Uroporphyrinogen Decarboxylase (Uroporphyrinogen Iii) | 4 H+ + Uroporphyrinogen III -> 4 CO2 + Coproporphyrinogen III | cytosol | 4.1.1.37 | - | -
CPPPGO: Coproporphyrinogen Oxidase (O2 Required) | Coproporphyrinogen III + 2 H+ + O2 -> 2 CO2 + 2 H2O + Protoporphyrinogen IX | cytosol | 1.3.3.3 | WMA_RS08505 | -